# Cardiolipin Biosynthesis CL(i-13:0/i-12:0/i-12:0/a-25:0)[rac] (SMP0431937)

Organism: Mus musculus
Category: Metabolite Pathway / Metabolic

## Description
Cardiolipin (CL) is an important component of the inner mitochondrial membrane where it constitutes about 20% of the total lipid composition. It is essential for the optimal function of numerous enzymes that are involved in mitochondrial energy metabolism (Wikipedia). Cardiolipin biosynthesis occurs mainly in the mitochondria, but there also exists an alternative synthesis route for CDP-diacylglycerol that takes place in the endoplasmic reticulum. This second route may supplement this pathway. All membrane-localized enzymes are coloured dark green in the image. First, dihydroxyacetone phosphate (or glycerone phosphate) from glycolysis is used by the cytosolic enzyme glycerol-3-phosphate dehydrogenase [NAD(+)] to synthesize sn-glycerol 3-phosphate. Second, the mitochondrial outer membrane enzyme glycerol-3-phosphate acyltransferase esterifies an acyl-group to the sn-1 position of sn-glycerol 3-phosphate to form 1-acyl-sn-glycerol 3-phosphate (lysophosphatidic acid or LPA). Third, the enzyme 1-acyl-sn-glycerol-3-phosphate acyltransferase converts LPA into phosphatidic acid (PA or 1,2-diacyl-sn-glycerol 3-phosphate) by esterifying an acyl-group to the sn-2 position of the glycerol backbone. PA is then transferred to the inner mitochondrial membrane to continue cardiolipin synthesis. Fourth, magnesium-dependent phosphatidate cytidylyltransferase catalyzes the conversion of PA into CDP-diacylglycerol. Fifth, CDP-diacylglycerol--glycerol-3-phosphate 3-phosphatidyltransferase synthesizes phosphatidylglycerophosphate (PGP). Sixth, phosphatidylglycerophosphatase and protein-tyrosine phosphatase dephosphorylates PGP to form phosphatidylglycerol (PG). Last, cardiolipin synthase catalyzes the synthesis of cardiolipin by transferring a phosphatidyl group from a second CDP-diacylglycerol to PG. It requires a divalent metal cation cofactor.

## References
PMID 3027100, PMID 3755721, PMID 3015943, PMID 1721057, PMID 16682971, PMID 16141072